A KEGG organism pathway
Organism: Mycoplasmoides gallisepticum NC96_1596-4-2P (Prokaryotes > Bacteria > Mycoplasmatota > Mycoplasmoides)
The steps and any description are KEGG's general ones. This genome's genes are matched to them by orthology.
Only part of this genome's gene assignments is listed here.

Reactions
* GTP => Formamidopyrimidine nucleoside triphosphate. GTP + H2O <=> Formamidopyrimidine nucleoside triphosphate (R00428, EC 3.5.4.16). Catalysed by GTP cyclohydrolase I: HFMG96NCA_3097.
* Formamidopyrimidine nucleoside triphosphate => 2,5-Diaminopyrimidine nucleoside triphosphate. Formamidopyrimidine nucleoside triphosphate + H2O <=> 2,5-Diaminopyrimidine nucleoside triphosphate + Formate (R05046, EC 3.5.4.16). Catalysed by GTP cyclohydrolase I: HFMG96NCA_3097.
* 2,5-Diaminopyrimidine nucleoside triphosphate <=> 2,5-Diamino-6-(5'-triphosphoryl-3',4'-trihydroxy-2'-oxopentyl)-amino-4-oxopyrimidine (R05048, EC 3.5.4.16). Catalysed by GTP cyclohydrolase I: HFMG96NCA_3097.
* 2,5-Diamino-6-(5'-triphosphoryl-3',4'-trihydroxy-2'-oxopentyl)-amino-4-oxopyrimidine => 7,8-Dihydroneopterin 3'-triphosphate. 7,8-Dihydroneopterin 3'-triphosphate + H2O <=> 2,5-Diamino-6-(5'-triphosphoryl-3',4'-trihydroxy-2'-oxopentyl)-amino-4-oxopyrimidine (R04639, EC 3.5.4.16). Catalysed by GTP cyclohydrolase I: HFMG96NCA_3097.

This pathway is Folate biosynthesis - Mycoplasmoides gallisepticum NC96_1596-4-2P.
KEGG pathway mgnc00790
Class: Metabolism > Metabolism of cofactors and vitamins
